Path2Models BMID000000141528: Pentose phosphate pathway
Organism: Rickettsia prowazekii str. Chernikova
1 reaction and 1 gene.
The model assigns no subsystems; reactions are grouped by the KEGG pathway of their KEGG reaction, so a group may be only a fragment of its pathway. Arrows are two-way because the pipeline did not curate directions.

1. D-ribose-5-phosphate aldose-ketose-isomerase (MNXR55894_i), EC 5.3.1.20, 5.3.1.6
   D-ribulose 5-phosphate(2-) ⇌ D-ribose 5-phosphate  (intracellular)
   Genes: rpiB